# Cardiolipin Biosynthesis CL(i-12:0/a-25:0/a-25:0/a-13:0)[rac] (SMP0371743)

Organism: Homo sapiens
Category: Metabolite Pathway / Metabolic

## Summary
Cardiolipin (CL) is an important component of the inner mitochondrial membrane where it constitutes about 20% of the total lipid composition. It is essential for the optimal function of numerous enzymes that are involved in mitochondrial energy metabolism (Wikipedia). Cardiolipin biosynthesis occurs mainly in the mitochondria, but there also exists an alternative synthesis route for CDP-diacylglycerol that takes place in the endoplasmic reticulum. This second route may supplement this pathway. All membrane-localized enzymes are coloured dark green in the image. First, dihydroxyacetone phosphate (or glycerone phosphate) from glycolysis is used by the cytosolic enzyme glycerol-3-phosphate dehydrogenase [NAD(+)] to synthesize sn-glycerol 3-phosphate. Second, the mitochondrial outer membrane enzyme glycerol-3-phosphate acyltransferase esterifies an acyl-group to the sn-1 position of sn-glycerol 3-phosphate to form 1-acyl-sn-glycerol 3-phosphate (lysophosphatidic acid or LPA). Third, the enzyme 1-acyl-sn-glycerol-3-phosphate acyltransferase converts LPA into phosphatidic acid (PA or 1,2-diacyl-sn-glycerol 3-phosphate) by esterifying an acyl-group to the sn-2 position of the glycerol backbone. PA is then transferred to the inner mitochondrial membrane to continue cardiolipin synthesis. Fourth, magnesium-dependent phosphatidate cytidylyltransferase catalyzes the conversion of PA into CDP-diacylglycerol. Fifth, CDP-diacylglycerol--glycerol-3-phosphate 3-phosphatidyltransferase synthesizes phosphatidylglycerophosphate (PGP). Sixth, phosphatidylglycerophosphatase and protein-tyrosine phosphatase dephosphorylates PGP to form phosphatidylglycerol (PG). Last, cardiolipin synthase catalyzes the synthesis of cardiolipin by transferring a phosphatidyl group from a second CDP-diacylglycerol to PG. It requires a divalent metal cation cofactor.

## Proteins
Glycerol-3-phosphate dehydrogenase [NAD(+)], cytoplasmic (GPD1, P21695); 1-Acyl-sn-glycerol-3-phosphate acyltransferase epsilon (AGPAT5, Q9NUQ2); Phosphatidate cytidylyltransferase 2 (CDS2, O95674); CDP-diacylglycerol--glycerol-3-phosphate 3-phosphatidyltransferase, mitochondrial (PGS1, Q32NB8); Phosphatidylglycerophosphatase and protein-tyrosine phosphatase 1 (PTPMT1, Q8WUK0); Cardiolipin synthase (CRLS1, Q9UJA2); Glycerol-3-phosphate acyltransferase

## Genes in the diagram
GPAM

## Metabolites
Anteisopentacosanoyl-CoA; CDP-DG(a-25:0/a-13:0); CDP-DG(i-12:0/a-25:0); Coenzyme A; Cytidine monophosphate; Cytidine triphosphate; Dihydroxyacetone phosphate; Glycerol 3-phosphate; Hydrogen Ion; Isododecanoyl-CoA; LysoPA(i-12:0/0:0); NAD; NADH; PA(i-12:0/a-25:0); PG(16:0/16:0); PGP(i-12:0/a-25:0); Phosphate; Pyrophosphate; Water

## Reactions among these elements
1. Dihydroxyacetone phosphate + NADH => Glycerol 3-phosphate + NAD; enzyme: Glycerol-3-phosphate dehydrogenase [NAD(+)], cytoplasmic (GPD1)
2. Isododecanoyl-CoA + Glycerol 3-phosphate => Coenzyme A + LysoPA(i-12:0/0:0); enzyme: Glycerol-3-phosphate acyltransferase (GPAM)
3. LysoPA(i-12:0/0:0) + Anteisopentacosanoyl-CoA => PA(i-12:0/a-25:0) + Coenzyme A; enzyme: 1-Acyl-sn-glycerol-3-phosphate acyltransferase epsilon (AGPAT5)
4. Cytidine triphosphate + PA(i-12:0/a-25:0) => Pyrophosphate + CDP-DG(i-12:0/a-25:0); enzyme: Phosphatidate cytidylyltransferase 2 (CDS2)
5. CDP-DG(i-12:0/a-25:0) + Glycerol 3-phosphate => PGP(i-12:0/a-25:0) + Cytidine monophosphate; enzyme: CDP-diacylglycerol--glycerol-3-phosphate 3-phosphatidyltransferase, mitochondrial (PGS1)

## References
PMID 16678169, PMID 21173190, PMID 22409430, PMID 18238778, PMID 16460752, PMID 24549054, PMID 7772607, PMID 14702039, PMID 17974005